One subsystem of AGORA2 Erysipelotrichaceae nov ERR2221230, a genome-scale metabolic model of Erysipelotrichaceae nov ERR2221230, version 2.01: 4 reactions and 3 genes.

1. N-acetyl-L,L-diaminopimelate deacetylase, EC 3.5.1.47
   H2O + N6-Acetyl-LL-2,6-diaminoheptanedioate <-> LL-2,6-Diaminoheptanedioate + Acetate  (cytosol)
   Genes: ERR2221230.contigs.RAST.CDS.2396

2. diaminopimelate epimerase, EC 5.1.1.7
   LL-2,6-Diaminoheptanedioate <-> meso-2,6-Diaminoheptanedioate  (cytosol)
   Genes: ERR2221230.contigs.RAST.CDS.2399

3. diaminopimelate decarboxylase, EC 4.1.1.20
   meso-2,6-Diaminoheptanedioate + H+ -> CO2 + L-lysine  (cytosol)
   Genes: ERR2221230.contigs.RAST.CDS.2397

4. L-2-Amino-6-oxopimelate conversion to 2,3,4,5-Tetrahydrodipicolinate (spontaneous)
   L-2-Amino-6-oxopimelate -> H2O + H+ + 2,3,4,5-Tetrahydrodipicolinate  (cytosol)

Genes: ERR2221230.contigs.RAST.CDS.2396, ERR2221230.contigs.RAST.CDS.2397, ERR2221230.contigs.RAST.CDS.2399

Subsystem: Lysine metabolism